Genome-scale metabolic model for hepatocytes, iHepatocytes2322 (RyanYip-Kat/scCompass): Glycerolipid metabolism
Organism: an organism or community that the file does not name
76 reactions.

reaction | equation | compartment | EC | gene rule | PMID
HMR_0453 | glyceraldehyde + H+ + NADPH <-> glycerol + NADP+ | cytosol | 1.1.1.1, 1.1.1.2, 1.1.1.21, 1.1.1.72 | - | -
HMR_0456 | glyceraldehyde + H2O + NAD+ -> glycerate + H+ + NADH | cytosol | 1.2.1.3 | - | -
HMR_0458 | glycerol + NADP+ -> glyceraldehyde + H+ + NADPH | mitochondrion | 1.1.1.1, 1.1.1.2, 1.1.1.21, 1.1.1.72 | - | -
HMR_0459 | glyceraldehyde + H2O + NAD+ -> glycerate + H+ + NADH | mitochondrion | 1.2.1.3 | - | -
HMR_0463 | H2O + PC-LD pool -> 2-lysolecithin pool + fatty acid-LD-PC pool | endoplasmic reticulum | 3.1.1.4 | - | -
HMR_0486 | lauroyl-CoA + sn-glycerol-3-phosphate -> 1-acylglycerol-3P-laur + CoA | cytosol | 2.3.1.15 | - | -
HMR_0487 | sn-glycerol-3-phosphate + tridecanoyl-CoA -> 1-acylglycerol-3P-tridec + CoA | cytosol | 2.3.1.15 | - | -
HMR_0488 | myristoyl-CoA + sn-glycerol-3-phosphate -> 1-acylglycerol-3P-myrist + CoA | cytosol | 2.3.1.15 | - | -
HMR_0489 | (9E)-tetradecenoyl-CoA + sn-glycerol-3-phosphate -> 1-acylglycerol-3P-9-tetrade + CoA | cytosol | 2.3.1.15 | - | -
HMR_0490 | (7Z)-tetradecenoyl-CoA + sn-glycerol-3-phosphate -> 1-acylglycerol-3P-7-tetrade + CoA | cytosol | 2.3.1.15 | - | -
HMR_0491 | 5-tetradecenoyl-CoA + sn-glycerol-3-phosphate -> 1-acylglycerol-3P-5-tetrade + CoA | cytosol | 2.3.1.15 | - | -
HMR_0492 | pentadecanoyl-CoA + sn-glycerol-3-phosphate -> 1-acylglycerol-3P-pentade + CoA | cytosol | 2.3.1.15 | - | -
HMR_0493 | palmitoyl-CoA + sn-glycerol-3-phosphate -> 1-acylglycerol-3P-palm + CoA | cytosol | 2.3.1.15 | - | -
HMR_0494 | palmitoleoyl-CoA + sn-glycerol-3-phosphate -> 1-acylglycerol-3P-palmn + CoA | cytosol | 2.3.1.15 | - | -
HMR_0495 | 7-hexadecenoyl-CoA + sn-glycerol-3-phosphate -> 1-acylglycerol-3P-7-hexade + CoA | cytosol | 2.3.1.15 | - | -
HMR_0496 | heptadecanoyl-CoA + sn-glycerol-3-phosphate -> 1-acylglycerol-3P-heptade + CoA | cytosol | 2.3.1.15 | - | -
HMR_0497 | (10Z)-heptadecenoyl-CoA + sn-glycerol-3-phosphate -> 1-acylglycerol-3P-10-heptade + CoA | cytosol | 2.3.1.15 | - | -
HMR_0498 | 9-heptadecenoyl-CoA + sn-glycerol-3-phosphate -> 1-acylglycerol-3P-9-heptade + CoA | cytosol | 2.3.1.15 | - | -
HMR_0499 | sn-glycerol-3-phosphate + stearoyl-CoA -> 1-acylglycerol-3P-stea + CoA | cytosol | 2.3.1.15 | - | -
HMR_0500 | (13Z)-octadecenoyl-CoA + sn-glycerol-3-phosphate -> 1-acylglycerol-3P-13-octade + CoA | cytosol | 2.3.1.15 | - | -
HMR_0501 | cis-vaccenoyl-CoA + sn-glycerol-3-phosphate -> 1-acylglycerol-3P-cis-vac + CoA | cytosol | 2.3.1.15 | - | -
HMR_0502 | oleoyl-CoA + sn-glycerol-3-phosphate -> 1-acylglycerol-3P-ol + CoA | cytosol | 2.3.1.15 | - | -
HMR_0503 | (9E)-octadecenoyl-CoA + sn-glycerol-3-phosphate -> 1-acylglycerol-3P-9-octade + CoA | cytosol | 2.3.1.15 | - | -
HMR_0504 | (7Z)-octadecenoyl-CoA + sn-glycerol-3-phosphate -> 1-acylglycerol-3P-7-octade + CoA | cytosol | 2.3.1.15 | - | -
HMR_0505 | (6Z,9Z)-octadecadienoyl-CoA + sn-glycerol-3-phosphate -> 1-acylglycerol-3P-6,9-octa + CoA | cytosol | 2.3.1.15 | - | -
HMR_0506 | nonadecanoyl-CoA + sn-glycerol-3-phosphate -> 1-acylglycerol-3P-nanode + CoA | cytosol | 2.3.1.15 | - | -
HMR_0507 | eicosanoyl-CoA + sn-glycerol-3-phosphate -> 1-acylglycerol-3P-eico + CoA | cytosol | 2.3.1.15 | - | -
HMR_0508 | (13Z)-eicosenoyl-CoA + sn-glycerol-3-phosphate -> 1-acylglycerol-3P-13-eicose + CoA | cytosol | 2.3.1.15 | - | -
HMR_0509 | (11Z)-eicosenoyl-CoA + sn-glycerol-3-phosphate -> 1-acylglycerol-3P-11-eico + CoA | cytosol | 2.3.1.15 | - | -
HMR_0510 | 9-eicosenoyl-CoA + sn-glycerol-3-phosphate -> 1-acylglycerol-3P-9-eicose + CoA | cytosol | 2.3.1.15 | - | -
HMR_0511 | (8Z,11Z)-eicosadienoyl-CoA + sn-glycerol-3-phosphate -> 1-acylglycerol-3P-8,11-eico + CoA | cytosol | 2.3.1.15 | - | -
HMR_0512 | (5Z,8Z,11Z)-eicosatrienoyl-CoA + sn-glycerol-3-phosphate -> 1-acylglycerol-3P-5,8,11-eico + CoA | cytosol | 2.3.1.15 | - | -
HMR_0513 | heneicosanoyl-CoA + sn-glycerol-3-phosphate -> 1-acylglycerol-3P-heneico + CoA | cytosol | 2.3.1.15 | - | -
HMR_0514 | docosanoyl-CoA + sn-glycerol-3-phosphate -> 1-acylglycerol-3P-docosa + CoA | cytosol | 2.3.1.15 | - | -
HMR_0515 | (13Z)-docosenoyl-CoA + sn-glycerol-3-phosphate -> 1-acylglycerol-3P-13-docose + CoA | cytosol | 2.3.1.15 | - | -
HMR_0516 | (11Z)-docosenoyl-CoA + sn-glycerol-3-phosphate -> 1-acylglycerol-3P-11-docose + CoA | cytosol | 2.3.1.15 | - | -
HMR_0517 | sn-glycerol-3-phosphate + tricosanoyl-CoA -> 1-acylglycerol-3P-trico + CoA | cytosol | 2.3.1.15 | - | -
HMR_0518 | sn-glycerol-3-phosphate + tetracosanoyl-CoA -> 1-acylglycerol-3P-tetraco + CoA | cytosol | 2.3.1.15 | - | -
HMR_0519 | (15Z)-tetracosenoyl-CoA + sn-glycerol-3-phosphate -> 1-acylglycerol-3P-15-tetra + CoA | cytosol | 2.3.1.15 | - | -
HMR_0520 | hexacosanoyl-CoA + sn-glycerol-3-phosphate -> 1-acylglycerol-3P-hexacosa + CoA | cytosol | 2.3.1.15 | - | -
HMR_0521 | hexacosenoyl-CoA + sn-glycerol-3-phosphate -> 1-acylglycerol-3P-hexecose + CoA | cytosol | 2.3.1.15 | - | -
HMR_0522 | linolenoyl-CoA + sn-glycerol-3-phosphate -> 1-acylglycerol-3P-linolen + CoA | cytosol | 2.3.1.15 | - | -
HMR_0523 | (6Z,9Z,12Z,15Z)-octadecatetraenoyl-CoA + sn-glycerol-3-phosphate -> 1-acylglycerol-3P-6,9,12,15-octa + CoA | cytosol | 2.3.1.15 | - | -
HMR_0524 | (8Z,11Z,14Z,17Z)-eicosatetraenoyl-CoA + sn-glycerol-3-phosphate -> 1-acylglycerol-3P-8,11,14,17-eico + CoA | cytosol | 2.3.1.15 | - | -
HMR_0525 | (5Z,8Z,11Z,14Z,17Z)-eicosapentaenoyl-CoA + sn-glycerol-3-phosphate -> 1-acylglycerol-3P-5,8,11,14,17-eico + CoA | cytosol | 2.3.1.15 | - | -
HMR_0526 | (7Z,10Z,13Z,16Z,19Z)-docosapentaenoyl-CoA + sn-glycerol-3-phosphate -> 1-acylglycerol-3P-7,10,13,16,19-docosa + CoA | cytosol | 2.3.1.15 | - | -
HMR_0527 | (9Z,12Z,15Z,18Z,21Z)-tetracosapentaenoyl-CoA + sn-glycerol-3-phosphate -> 1-acylglycerol-3P-9,12,15,18,21-tetra + CoA | cytosol | 2.3.1.15 | - | -
HMR_0528 | (6Z,9Z,12Z,15Z,18Z,21Z)-tetracosahexaenoyl-CoA + sn-glycerol-3-phosphate -> 1-acylglycerol-3P-6,9,12,15,18,21-tetra + CoA | cytosol | 2.3.1.15 | - | -
HMR_0529 | (4Z,7Z,10Z,13Z,16Z,19Z)-docosahexaenoyl-CoA + sn-glycerol-3-phosphate -> 1-acylglycerol-3P-4,7,10,13,16,19-doco + CoA | cytosol | 2.3.1.15 | - | -
HMR_0530 | (11Z,14Z,17Z)-eicosatrienoyl-CoA + sn-glycerol-3-phosphate -> 1-acylglycerol-3P-11,14,17-eico + CoA | cytosol | 2.3.1.15 | - | -
HMR_0531 | 13,16,19-docosatrienoyl-CoA + sn-glycerol-3-phosphate -> 1-acylglycerol-3P-13,16,19-doco + CoA | cytosol | 2.3.1.15 | - | -
HMR_0532 | 10,13,16,19-docosatetraenoyl-CoA + sn-glycerol-3-phosphate -> 1-acylglycerol-3P-10,13,16,19-doco + CoA | cytosol | 2.3.1.15 | - | -
HMR_0533 | 12,15,18,21-tetracosatetraenoyl-CoA + sn-glycerol-3-phosphate -> 1-acylglycerol-3P-12,15,18,21-tetra + CoA | cytosol | 2.3.1.15 | - | -
HMR_0534 | linoleoyl-CoA + sn-glycerol-3-phosphate -> 1-acylglycerol-3P-lin + CoA | cytosol | 2.3.1.15 | - | -
HMR_0535 | gamma-linolenoyl-CoA + sn-glycerol-3-phosphate -> 1-acylglycerol-3P-gamma-lin + CoA | cytosol | 2.3.1.15 | - | -
HMR_0536 | dihomo-gamma-linolenoyl-CoA + sn-glycerol-3-phosphate -> 1-acylglycerol-3P-dihomo-gamma + CoA | cytosol | 2.3.1.15 | - | -
HMR_0537 | arachidonyl-CoA + sn-glycerol-3-phosphate -> 1-acylglycerol-3P-arach + CoA | cytosol | 2.3.1.15 | - | -
HMR_0538 | (7Z,10Z,13Z,16Z)-docosatetraenoyl-CoA + sn-glycerol-3-phosphate -> 1-acylglycerol-3P-7,10,13,16-docosa + CoA | cytosol | 2.3.1.15 | - | -
HMR_0539 | (9Z,12Z,15Z,18Z)-tetracosatetraenoyl-CoA + sn-glycerol-3-phosphate -> 1-acylglycerol-3P-9,12,15,18-tetraco + CoA | cytosol | 2.3.1.15 | - | -
HMR_0540 | (6Z,9Z,12Z,15Z,18Z)-tetracosapentaenoyl-CoA + sn-glycerol-3-phosphate -> 1-acylglycerol-3P-6,9,12,15,18-tetraco + CoA | cytosol | 2.3.1.15 | - | -
HMR_0541 | (4Z,7Z,10Z,13Z,16Z)-docosapentaenoyl-CoA + sn-glycerol-3-phosphate -> 1-acylglycerol-3P-4,7,10,13,16-docosa + CoA | cytosol | 2.3.1.15 | - | -
HMR_0542 | (11Z,14Z)-eicosadienoyl-CoA + sn-glycerol-3-phosphate -> 1-acylglycerol-3P-11,14-eicosa + CoA | cytosol | 2.3.1.15 | - | -
HMR_0543 | (13Z,16Z)-docosadienoyl-CoA + sn-glycerol-3-phosphate -> 1-acylglycerol-3P-13,16-docosa + CoA | cytosol | 2.3.1.15 | - | -
HMR_0544 | 10,13,16-docosatrienoyl-CoA + sn-glycerol-3-phosphate -> 1-acylglycerol-3P-10,13,16-docosa + CoA | cytosol | 2.3.1.15 | - | -
HMR_0673 | 1-acylglycerol-LD-TG1 pool + ATP -> 1-acylglycerol-3P-LD-TG1 pool + ADP | cytosol | 2.7.1.94 | - | -
HMR_0588 | 1-acylglycerol-3P-LD-TG1 pool + acyl-CoA-LD-TG2 pool -> CoA + phosphatidate-LD-TAG pool | cytosol | 2.3.1.51 | - | -
HMR_0596 | H2O + phosphatidate-LD-TAG pool -> 1,2-diacylglycerol-LD-TAG pool + Pi | cytosol | 3.1.3.4 | - | -
HMR_0674 | 1-acylglycerol-LD-PC pool + ATP -> 1-acylglycerol-3P-LD-PC pool + ADP | cytosol | 2.7.1.94 | - | -
HMR_0675 | 1-acylglycerol-LD-PE pool + ATP -> 1-acylglycerol-3P-LD-PE pool + ADP | cytosol | 2.7.1.94 | - | -
HMR_0676 | 1-acylglycerol-LD-PS pool + ATP -> 1-acylglycerol-3P-LD-PS pool + ADP | cytosol | 2.7.1.94 | - | -
HMR_0677 | 1-acylglycerol-LD-PI pool + ATP -> 1-acylglycerol-3P-LD-PI pool + ADP | cytosol | 2.7.1.94 | - | -
HMR_0678: Acylglycerol Kinase | 1-acylglycerol-LD-SM pool + ATP -> 1-acylglycerol-3P-LD-SM pool + ADP | cytosol | 2.7.1.94 | - | -
HMR_4296 | ethanolamine-phosphate + H2O -> acetaldehyde + NH3 + Pi | cytosol | 4.2.3.2 | - | -
HMR_4390 | DHAP + H2O <-> glycerone + Pi | compartment s | 3.1.3.1 | - | -
HMR_5254 | H2O + PC-LD pool -> 2-lysolecithin pool + fatty acid-LD-PC pool | compartment l | 3.1.1.4 | - | -
HMR_7599 | 1-alkyl-2-acylglycerol + CDP-ethanolamine -> 1-alkyl-2-acylglycerophosphoethanolamine + CMP | cytosol | 2.7.8.1 | - | -